# Bacterial secretion system - Wolbachia endosymbiont of Drosophila simulans wHa
KEGG pathway wen03070
Organism: Wolbachia endosymbiont of Drosophila simulans wHa (Prokaryotes > Bacteria > Alphaproteobacteria > Wolbachia)
Derived from the reference map by orthology, which does not show that the pathway is active here.
Class: Environmental Information Processing > Membrane transport

[Genes]
  wHa_00510: Outer membrane protein TolC, putative [K12340]
  wHa_02820: Type II secretion system protein, putative [K02453]
  wHa_01410: Preprotein translocase, SecD subunit [K03072]
  secF (wHa_01750): Protein-export membrane protein SecF [K03074]
  secE (wHa_00150): Preprotein translocase, SecE subunit [K03073]
  wHa_03120: Preprotein translocase, SecG subunit [K03075]
  secY (wHa_05600): Preprotein translocase subunit SecY [K03076]
  wHa_04280: Preprotein translocase, YajC subunit [K03210]
  oxaA (wHa_01730): Inner membrane protein OxaA [K03217]
  secA (wHa_04350): Protein translocase subunit SecA [K03070; EC 7.4.2.8]
  ftsY (wHa_07190): Signal recognition particle docking protein FtsY [K03110]
  secB (wHa_01250): Protein-export protein SecB [K03071]
  ffh (wHa_09010): Signal recognition particle GTPase [K03106; EC 3.6.5.4]
  tatA (wHa_00680): Sec-independent protein translocase protein, TatA/E family [K03116]
  wHa_03260: Sec-independent protein translocase, TatC [K03118]
  wHa_07410: Type IV secretion system protein VirB3 [K03198]
  wHa_00050: Type IV secretion system protein VirB9 [K03204]
  wHa_09230: Type IV secretion system protein VirB9, putative [K03204]
  wHa_07360: Type IV secretion system protein VirB6, putative [K03201]
  wHa_07370: Type IV secretion system protein VirB6, putative [K03201]
  wHa_07380: Type IV secretion system protein VirB6, putative [K03201]
  wHa_07390: Type IV secretion system protein VirB6, putative [K03201]
  wHa_00040: Type IV secretion system protein VirB8 [K03203]
  wHa_06890: Type IV secretion system protein VirB8, putative [K03203]
  wHa_00060: Type IV secretion system protein VirB10 [K03195]
  wHa_09790: Type IV secretion system protein VirB4, putative [K03199; EC 7.4.2.8]
  wHa_07400: Type IV secretion system protein VirB4 [K03199; EC 7.4.2.8]
  wHa_00070: Type IV secretion system protein VirB11 [K03196; EC 7.4.2.8]
  virD4 (wHa_00080): Type IV secretion system protein VirD4 [K03205; EC 7.4.2.8]
